One subsystem of Rectum.out.p_ctg.gfa.seq.fa.len.circular.fa.179 (ParkinsonLab/ChickenGIT_modeling), a genome-scale metabolic model of an organism or community that the file does not name: 4 reactions and 2 genes.

- NAD + 1,2-Ethanediol ⇌ H+ + NADH + Glycolaldehyde in the cytosol. 1,2-Ethanediol:NAD+ oxidoreductase (EC 1.1.1.77), encoded by Rectum_out_p_ctg_gfa_seq_fa_len_circular_1585915_1584758 or Rectum_out_p_ctg_gfa_seq_fa_len_circular_849778_852357.
- NAD + 1,2-Propanediol ⇌ H+ + NADH + L-Lactaldehyde in the cytosol. Propane-1,2-diol:NAD+ oxidoreductase (EC 1.1.1.77), encoded by Rectum_out_p_ctg_gfa_seq_fa_len_circular_1585915_1584758 or Rectum_out_p_ctg_gfa_seq_fa_len_circular_849778_852357.
- NAD + (2S)-propane-1,2-diol ⇌ H+ + NADH + L-Lactaldehyde in the cytosol. (S)-Propane-1,2-diol:NAD+ oxidoreductase (EC 1.1.1.77), encoded by Rectum_out_p_ctg_gfa_seq_fa_len_circular_1585915_1584758 or Rectum_out_p_ctg_gfa_seq_fa_len_circular_849778_852357.
- NAD + (R)-1,2-Propanediol ⇌ H+ + NADH + D-Lactaldehyde in the cytosol. (R)-Propane-1,2-diol:NAD+ oxidoreductase (EC 1.1.1.77), encoded by Rectum_out_p_ctg_gfa_seq_fa_len_circular_1585915_1584758 or Rectum_out_p_ctg_gfa_seq_fa_len_circular_849778_852357.

Genes: Rectum_out_p_ctg_gfa_seq_fa_len_circular_1585915_1584758, Rectum_out_p_ctg_gfa_seq_fa_len_circular_849778_852357

Subsystem: FUCDEGRA-NP